Purine and Pyrimidine Biosynthesis in Burkholderia cepacia ATCC 25416 UCB 717
Subsystem of EMBL GEMs Burkholderia cepacia ATCC 25416 UCB 717, a genome-scale metabolic model of Burkholderia cepacia ATCC 25416 UCB 717. It holds 23 reactions and 26 genes.
The model file names no subsystems; reactions are grouped by the subsystem or pathway that their identifiers have in BiGG, VMH, KEGG or MetaCyc, so a group may be only a fragment of its pathway.

reaction | equation | compartment | EC | gene rule | PMID
Adenylosuccinate synthase | L-Aspartate + GTP + IMP => N6-(1,2-Dicarboxyethyl)-AMP + GDP + 2 H+ + Phosphate | cytosol | 6.3.4.4 | BURCE16_RS09600 [WP_011352252_1] or WP_027792205.1 | -
Adenylsuccinate lyase | N6-(1,2-Dicarboxyethyl)-AMP <=> AMP + Fumarate | cytosol | 4.3.2.2 | purB [WP_027788377_1] | -
Adenylosuccinate lyase | (S)-2-[5-Amino-1-(5-phospho-D-ribosyl)imidazole-4-carboxamido]succinate <=> 5-Amino-1-(5-Phospho-D-ribosyl)imidazole-4-carboxamide + Fumarate | cytosol | 4.3.2.2 | purB [WP_027788377_1] | -
Phosphoribosylaminoimidazolecarboxamide formyltransferase | 10-Formyltetrahydrofolate + 5-Amino-1-(5-Phospho-D-ribosyl)imidazole-4-carboxamide <=> 5-Formamido-1-(5-phospho-D-ribosyl)imidazole-4-carboxamide + 5,6,7,8-Tetrahydrofolate | cytosol | 2.1.2.3 | purH [WP_021162493_1] | -
IMP cyclohydrolase | H2O + IMP <=> 5-Formamido-1-(5-phospho-D-ribosyl)imidazole-4-carboxamide | cytosol | 3.5.4.10 | purH [WP_021162493_1] | -
Phosphoribosylglycinamide formyltransferase | 10-Formyltetrahydrofolate + N1-(5-Phospho-D-ribosyl)glycinamide <=> N2-Formyl-N1-(5-phospho-D-ribosyl)glycinamide + H+ + 5,6,7,8-Tetrahydrofolate | cytosol | 2.1.2.2 | WP_021160746.1 | -
Phosphoribosylformylglycinamidine synthase | ATP + N2-Formyl-N1-(5-phospho-D-ribosyl)glycinamide + L-Glutamine + H2O => ADP + 2-(Formamido)-N1-(5-phospho-D-ribosyl)acetamidine + L-Glutamate + H+ + Phosphate | cytosol | 6.3.5.3 | WP_027787164.1 | -
Phosphoribosylaminoimidazole synthase | ATP + 2-(Formamido)-N1-(5-phospho-D-ribosyl)acetamidine => ADP + 5-amino-1-(5-phospho-D-ribosyl)imidazole + 2 H+ + Phosphate | cytosol | 6.3.3.1 | purM [WP_006484927_1] | -
Aspartate carbamoyltransferase | L-Aspartate + Carbamoyl phosphate => N-Carbamoyl-L-aspartate + H+ + Phosphate | cytosol | 2.1.3.2 | WP_027788199.1 or BURCE16_RS18790 [WP_027789492_1] | -
Dihydroorotase | (S)-Dihydroorotate + H2O <=> N-Carbamoyl-L-aspartate + H+ | cytosol | 3.5.2.3 | WP_027788198.1 or pyrC [WP_027788369_1] or BURCE16_RS18790 [WP_027789492_1] or WP_027790492.1 | -
CTP synthase (glutamine) | ATP + L-Glutamine + H2O + UTP => ADP + CTP + L-Glutamate + 2 H+ + Phosphate | cytosol | 6.3.4.2 | WP_021157687.1 | -
Dihydoorotic acid dehydrogenase (quinone8) | (S)-Dihydroorotate + Ubiquinone-8 => Orotate + Ubiquinol-8 | cytosol | - | WP_027787636.1 | -
Orotate phosphoribosyltransferase | Orotidine 5'-phosphate + Diphosphate <=> Orotate + 5-Phospho-alpha-D-ribose 1-diphosphate | cytosol | 2.4.2.10 | BURCE16_RS01270 [WP_011546659_1] | -
Glutamine phosphoribosyldiphosphate amidotransferase | L-Glutamine + H2O + 5-Phospho-alpha-D-ribose 1-diphosphate => L-Glutamate + Diphosphate + 5-Phospho-beta-D-ribosylamine | cytosol | 2.4.2.14 | WP_027791150.1 | -
Phosphoribosylglycinamide synthase | ATP + Glycine + 5-Phospho-beta-D-ribosylamine <=> ADP + N1-(5-Phospho-D-ribosyl)glycinamide + H+ + Phosphate | cytosol | 6.3.4.13 | purD [WP_021161100_1] | -
GAR transformylase-T | ATP + Formate + N1-(5-Phospho-D-ribosyl)glycinamide => ADP + N2-Formyl-N1-(5-phospho-D-ribosyl)glycinamide + H+ + Phosphate | cytosol | 2.1.2.- | WP_027786813.1 | -
Dihydroorotic acid (menaquinone-8) | (S)-Dihydroorotate + Menaquinone 8 => Menaquinol 8 + Orotate | cytosol | - | WP_027787636.1 | -
Dihydoorotic acid dehydrogenase  irreversible | (S)-Dihydroorotate + O2 => Hydrogen peroxide + Orotate | cytosol | 1.3.99.11 | WP_027787636.1 | -
IMP dehydrogenase | H2O + IMP + NAD+ => H+ + NADH + Xanthosine 5'-phosphate | cytosol | 1.1.1.205 | BURCE16_RS19280 [WP_021162297_1] or WP_027787106.1 or WP_027788947.1 or BURCE16_RS33865 [WP_027792518_1] | -
GMP synthase | ATP + Ammonium + Xanthosine 5'-phosphate => AMP + GMP + 2 H+ + Diphosphate | cytosol | 6.3.5.2 | WP_027788729.1 | -
GMP synthase | ATP + L-Glutamine + H2O + Xanthosine 5'-phosphate => AMP + L-Glutamate + GMP + 2 H+ + Diphosphate | cytosol | 6.3.5.2 | guaA [WP_027787108_1] or WP_027788729.1 | -
Orotidine-5'-phosphate decarboxylase | H+ + Orotidine 5'-phosphate => CO2 + UMP | cytosol | 4.1.1.23 | WP_027788410.1 | -
Phosphoribosylaminoimidazolesuccinocarboxamide synthase | 5-amino-1-(5-phospho-D-ribosyl)imidazole-4-carboxylate + L-Aspartate + ATP => (S)-2-[5-Amino-1-(5-phospho-D-ribosyl)imidazole-4-carboxamido]succinate + ADP + H+ + Phosphate | cytosol | 6.3.2.6 | BURCE16_RS14280 [WP_021164115_1] | -

Genes: purB, BURCE16_RS09600, WP_027792205.1, purH, WP_027788199.1, BURCE16_RS18790, WP_021157687.1, WP_027787636.1, WP_027788198.1, pyrC, WP_027790492.1, WP_021160746.1, WP_027786813.1, WP_027791150.1, WP_027788729.1, guaA, BURCE16_RS19280, WP_027787106.1, WP_027788947.1, BURCE16_RS33865, WP_027788410.1, BURCE16_RS01270, purD, purM, BURCE16_RS14280, WP_027787164.1